KBase model GCF_000023225.1: Terpenoid backbone biosynthesis
Organism: Desulfomicrobium baculatum DSM 4028
12 reactions and 6 genes.
The model file names no subsystems; reactions are grouped by the subsystem or pathway that their identifiers have in BiGG, VMH, KEGG or MetaCyc, so a group may be only a fragment of its pathway.

reaction | equation | compartment | EC | gene rule | PMID
rxn04996_c0: dimethyallyl diphosphate:NADP+ oxidoreductase | NADPH + H+ + 1-Hydroxy-2-methyl-2-butenyl 4-diphosphate -> H2O + NADP + DMAPP | cytosol | 1.17.1.2 | DBAC_RS17335 | -
rxn01213_c0: Dimethylallyl-diphosphate:isopentenyl-diphosphate | Isopentenyldiphosphate + DMAPP -> PPi + H+ + Geranyldiphosphate | cytosol | 2.5.1.1 | DBAC_RS04795 | -
rxn01466_c0: Geranyl-diphosphate:isopentenyl-diphosphate geranyltrans-transferase | Isopentenyldiphosphate + Geranyldiphosphate -> PPi + H+ + Farnesyldiphosphate | cytosol | 2.5.1.10 | DBAC_RS04795 | -
rxn09345_c0: Undecaprenyl diphosphate synthase | 8 Isopentenyldiphosphate + Farnesyldiphosphate <-> 8 PPi + 8 H+ + Bactoprenyl diphosphate | cytosol | 2.5.1.31 | DBAC_RS11920 | -
rxn13477_c0: (2E,6E)-farnesyl-diphosphate:isopentenyl-diphosphate farnesyltranstransferase (adding 3 isopentenyl units) | 3 Isopentenyldiphosphate + Farnesyldiphosphate -> 3 PPi + 3 H+ + all-trans-Hexaprenyl diphosphate | cytosol | 2.5.1.83 | - | -
rxn03958_c0: 1-Deoxy-D-xylulose-5-phosphate isomeroreductase | NADP + 2-C-methyl-D-erythritol4-phosphate <-> NADPH + H+ + 1-deoxy-D-xylulose5-phosphate | cytosol | 1.1.1.267 | DBAC_RS11930 | -
rxn08352_c0: 1-hydroxy-2-methyl-2-(E)-butenyl 4-diphosphate reductase (dmpp) | NADH + H+ + 1-Hydroxy-2-methyl-2-butenyl 4-diphosphate -> H2O + NAD + DMAPP | cytosol | 1.17.1.2 | DBAC_RS17335 | -
rxn08756_c0: isopentenyl-diphosphate:NAD+ oxidoreductase | NADH + H+ + 1-Hydroxy-2-methyl-2-butenyl 4-diphosphate -> H2O + NAD + Isopentenyldiphosphate | cytosol | 1.17.1.2 | DBAC_RS17335 | -
rxn03907_c0: CTP: 2-C-Methyl-D-erythritol 4-phosphate cytidylyltransferase | CTP + 2-C-methyl-D-erythritol4-phosphate <-> PPi + 4--cytidine5-diphospho-2-C-methyl-D-erythritol | cytosol | 2.7.7.60 | DBAC_RS09765 | -
rxn03908_c0: ATP:4-(Cytidine 5'-diphospho)-2-C-methyl-D-erythritol 2-phosphotransferase | ATP + 4--cytidine5-diphospho-2-C-methyl-D-erythritol <-> ADP + H+ + 2-phospho-4--cytidine5-diphospho-2-C-methyl-D-erythritol | cytosol | 2.7.1.148 | DBAC_RS03445 | -
rxn03910_c0: 2-Phospho-4-(cytidine 5'-diphospho)-2-C-methyl-D-erythritol CMP-lyase (cyclizing) | 2-phospho-4--cytidine5-diphospho-2-C-methyl-D-erythritol <-> CMP + 2-C-methyl-D-erythritol2-4-cyclodiphosphate | cytosol | 4.6.1.12 | DBAC_RS09765 | -
rxn04113_c0: isopentenyl-diphosphate:NAD(P)+ oxidoreductase | NADPH + H+ + 1-Hydroxy-2-methyl-2-butenyl 4-diphosphate -> H2O + NADP + Isopentenyldiphosphate | cytosol | 1.17.1.2 | DBAC_RS17335 | -

Genes: DBAC_RS17335, DBAC_RS11930, DBAC_RS09765, DBAC_RS03445, DBAC_RS04795, DBAC_RS11920